A KEGG organism pathway
Organism: Synechocystis sp. PCC 6803 PCC-P (Prokaryotes > Bacteria > Cyanobacteriota > Synechocystis)
Genes are placed on KEGG's reference pathway by orthology. The organism may not use every step.

## Genes
* ssr3341 (SYNPCCP_1622): hypothetical protein [K03666]
* trpE (SYNPCCP_0112): anthranilate synthase component I [K01657; EC 4.1.3.27]
* trpG (SYNPCCP_2314): anthranilate synthase component II [K01658; EC 4.1.3.27]
* slr1019 (SYNPCCP_0576): hypothetical protein [K06998; EC 5.3.3.17]
* gad (SYNPCCP_0488): glutamate decarboxylase [K01580; EC 4.1.1.15]
* slr0401 (SYNPCCP_1958): spermidine/putrescine-binding periplasmic protein [K02055]
* slr0364 (SYNPCCP_2122): hypothetical protein [K20276]
* slr1609 (SYNPCCP_0448): long-chain-fatty-acid CoA ligase [K01897; EC 6.2.1.3]
* sll1924 (SYNPCCP_0685): hypothetical protein [K10914]
* sll1371 (SYNPCCP_1684): catabolite gene activator protein [K10914]
* ribG (SYNPCCP_2330): riboflavin biosynthesis protein [K11752; EC 3.5.4.26, 1.1.1.193]
* slr1740 (SYNPCCP_1203): extracellular solute-binding protein [K02035]
* sll1699 (SYNPCCP_1163): extracellular solute-binding protein [K02035]
* sll1768 (SYNPCCP_1099): probable oligopeptide ABC transporter permease protein [K02033]
* sll0312 (SYNPCCP_2205): OppB in a binding protein-dependent transportsystem [K02033]
* slr0324 (SYNPCCP_2059): probable oligopeptide ABC transporter permease protein [K02034]
* sll0833 (SYNPCCP_2549): OppC in a binding protein-dependent transport system [K02034]
* sll1927 (SYNPCCP_0671): ABC transporter [K02031]
* slr1471 (SYNPCCP_1668): inner membrane protein [K03217]
* slr0535 (SYNPCCP_2858): serine proteinase [K14645; EC 3.4.21.-]
* secE (SYNPCCP_0846): secretory protein SecE [K03073]
* ycf47 (SYNPCCP_2039): hypothetical protein [K03075]
* secY (SYNPCCP_0756): preprotein translocase SecY subunit [K03076]
* secA (SYNPCCP_2382): preprotein translocase SecA subunit [K03070; EC 7.4.2.8]
* ftsY (SYNPCCP_1419): cell division protein FtsY [K03110]
* ffh (SYNPCCP_1730): signal recognition particle protein [K03106; EC 3.6.5.4]

Name of this pathway: Quorum sensing - Synechocystis sp. PCC 6803 PCC-P
KEGG pathway syq02024
Class: Cellular Processes > Cellular community - prokaryotes
